Organism: Bos taurus
Category: Metabolic
Propagated by homology from PW023919

## Summary
A triglyceride (TG, triacylglycerol, TAG, or triacylglyceride) is an ester derived from glycerol and three fatty acids. Triglycerides are the main constituents of body fat in humans and other animals, as well as vegetable fat. They are also present in the blood to enable the bidirectional transference of adipose fat and blood glucose from the liver, and are a major component of human skin oils. (Wikipedia) De novo biosynthesis of triglycerides is also known as the phosphatidic acid pathway, and it is mainly associated with the liver and adipose tissue. All membrane-localized enzymes are coloured dark green in the image. First, dihydroxyacetone phosphate (or glycerone phosphate) from glycolysis is used by the cytosolic enzyme glycerol-3-phosphate dehydrogenase [NAD(+)] to synthesize sn-glycerol 3-phosphate. Second, the mitochondrial outer membrane enzyme glycerol-3-phosphate acyltransferase esterifies an acyl-group to the sn-1 position of sn-glycerol 3-phosphate to form 1-acyl-sn-glycerol 3-phosphate (lysophosphatidic acid or LPA). The next three steps are localized to the endoplasmic reticulum membrane. The enzyme 1-acyl-sn-glycerol-3-phosphate acyltransferase converts LPA into phosphatidic acid (1,2-diacyl-sn-glycerol 3-phosphate) by esterifying an acyl-group to the sn-2 position of the glycerol backbone. Next, magnesium-dependent phosphatidate phosphatase catalyzes the conversion of phosphatidic acid into diacylglycerol. Last, the enzyme diacylglycerol O-acyltransferase synthesizes triacylglycerol from diacylglycerol and a fatty acyl-CoA.

## Reactions among these elements
1. Dihydroxyacetone phosphate + NADH => Glycerol 3-phosphate + NAD; catalyst: Glycerol-3-phosphate dehydrogenase [NAD(+)], cytoplasmic (GPD1)
2. Meadoyl-CoA + Glycerol 3-phosphate => Coenzyme A + LysoPA(20:3(5Z,8Z,11Z)/0:0); catalyst: Glycerol-3-phosphate acyltransferase (GNPAT)
3. LysoPA(20:3(5Z,8Z,11Z)/0:0) + Stearoyl-CoA => Coenzyme A + PA(20:3(5Z,8Z,11Z)/18:0); catalyst: 1-Acyl-sn-glycerol-3-phosphate acyltransferase
4. PA(20:3(5Z,8Z,11Z)/18:0) + Water => DG(20:3(5Z,8Z,11Z)/18:0/0:0) + Phosphate; catalyst: Phosphatidate phosphatase
5. DG(20:3(5Z,8Z,11Z)/18:0/0:0) + Arachidonyl-CoA => TG(20:3(5Z,8Z,11Z)/18:0/20:4(5Z,8Z,11Z,14Z)) + Coenzyme A; catalyst: Diacylglycerol O-acyltransferase

## Proteins
Glycerol-3-phosphate dehydrogenase [NAD(+)], cytoplasmic (GPD1, Q5EA88)

## Metabolites
Arachidonyl-CoA; Coenzyme A; DG(20:3(5Z,8Z,11Z)/18:0/0:0); Dihydroxyacetone phosphate; Glycerol 3-phosphate; Hydrogen Ion; LysoPA(20:3(5Z,8Z,11Z)/0:0); Meadoyl-CoA; NAD; NADH; PA(20:3(5Z,8Z,11Z)/18:0); Phosphate; Stearoyl-CoA; TG(20:3(5Z,8Z,11Z)/18:0/20:4(5Z,8Z,11Z,14Z)); Water

Pathway: De Novo Triacylglycerol Biosynthesis TG(20:3(5Z,8Z,11Z)/18:0/20:4(5Z,8Z,11Z,14Z)) (PW157318)